Pathway: Protein export - Alteromonas sp. 4B03
KEGG pathway alts03060
Organism: Alteromonas sp. 4B03 (Prokaryotes > Bacteria > other Gammaproteobacteria > Alteromonas)
Derived from the reference map by orthology, which does not show that the pathway is active here.
Only part of this genome's gene assignments is listed here.
Class: Genetic Information Processing > Folding, sorting and degradation

## Genes
- ffs (VYL94_05245): signal recognition particle 4.5S RNA [K01983]
- secG (VYL94_08995): preprotein translocase subunit SecG [K03075]
- secY (VYL94_17725): preprotein translocase subunit SecY [K03076]
